adenine salvage in an organism or community that the file does not name
Subsystem of C_scindens_ATCC35704 (cumbof/muODE), a genome-scale metabolic model of an organism or community that the file does not name. It holds 10 reactions and 4 genes.

- H2O + H+ + Adenine → NH3 + HYXN in the cytosol. Adenine aminohydrolase (EC 3.5.4.2), encoded by CP036170_1_1355 or CP036170_1_2432.
- PRPP + HYXN → PPi + H+ + IMP in the cytosol. IMP:diphosphate phospho-D-ribosyltransferase (EC 2.4.2.8), no gene assigned.
- PRPP + Adenine → PPi + H+ + AMP in the cytosol. AMP:diphosphate phospho-D-ribosyltransferase (EC 2.4.2.7), encoded by CP036170_1_3349.
- PRPP + Guanine → PPi + H+ + GMP in the cytosol. GMP:diphosphate 5-phospho-alpha-D-ribosyltransferase (EC 2.4.2.7), encoded by CP036170_1_3349.
- PRPP + XAN → PPi + H+ + XMP in the cytosol. XMP:pyrophosphate phosphoribosyltransferase (EC 2.4.2.22), encoded by CP036170_1_2314.
- PRPP + 5-Amino-4-imidazolecarboxyamide → PPi + H+ + AICAR in the cytosol. 1-(5'-Phosphoribosyl)-5-amino-4-imidazolecarboxamide:pyrophosphate phosphoribosyltransferase (EC 2.4.2.7), encoded by CP036170_1_3349.
- PPi + H+ + AICAR ⇌ PRPP + C04051 in the cytosol. adenine phosphoribosyltransferase (EC 2.4.2.7), encoded by CP036170_1_3349.
- PRPP + Mercaptopurine ⇌ PPi + 6-Thioinosine 5'-monophosphate in the cytosol. 6-thioinosine 5'-monophosphate:diphosphate phospho-D-ribosyltransferase (EC 2.4.2.8), no gene assigned.
- PRPP + 6-Methylmercaptopurine → PPi + 6-Methylthioinosine-5'-monophosphate in the cytosol. 6-methylthiopurine 5'-monophosphate ribonucleotide:diphosphate phospho-D-ribosyltransferase (EC 2.4.2.8), no gene assigned.
- PRPP + Thioguanine ⇌ PPi + 6-Thioguanosine monophosphate in the cytosol. 6-thioguanosine monophosphate:diphosphate phospho-D-ribosyltransferase (EC 2.4.2.8), no gene assigned.